Pathway: Monobactam biosynthesis - Marivivens sp. LCG002
KEGG pathway malc00261
Organism: Marivivens sp. LCG002 (Prokaryotes > Bacteria > Alphaproteobacteria > Marivivens)
The steps and any description are KEGG's general ones. This genome's genes are matched to them by orthology.
Class: Metabolism > Biosynthesis of other secondary metabolites

Monobactams are beta-lactam antibiotics containing a monocyclic beta-lactam nucleus, which is structurally different from penicillin and cephalosporin core structures with another fused ring. This diagram shows biosynthesis of nocardicin A, a naturally occurring monobactam, via the pentapeptide formed by condensation of L-4-hydroxyphenylglycine (L-pHPG), L-arginine and L-serine. Other naturally occurring monobactams are also shown but the biosynthetic pathway is not yet fully characterized. Sulfazecin and other 3-aminomonobactamic acid derivatives are derived from serine or threonine, and tabtoxinine-beta-lactam is a phytotoxin. Aztreonam, a synthetic monobactam originally isolated as SQ 26,180 from Chromobacterium violaceum, is the first clinically used monobactam.

Reactions
  L-Aspartate => 4-Phospho-L-aspartate. ATP + L-Aspartate <=> ADP + 4-Phospho-L-aspartate (R00480, EC 2.7.2.4). Catalysed by aspartate kinase: QQG91_01385.
  Sulfate => Adenylyl sulfate. ATP + Sulfate <=> Diphosphate + Adenylyl sulfate (R00529, EC 2.7.7.4). Catalysed by bifunctional enzyme CysN/CysC: cysN (QQG91_02980); sulfate adenylyltransferase subunit 2: cysD (QQG91_02985).
  Pyruvate + L-Aspartate 4-semialdehyde => (2S,4S)-4-Hydroxy-2,3,4,5-tetrahydrodipicolinate. L-Aspartate 4-semialdehyde + Pyruvate <=> (2S,4S)-4-Hydroxy-2,3,4,5-tetrahydrodipicolinate + H2O (R10147, EC 4.3.3.7). Catalysed by 4-hydroxy-tetrahydrodipicolinate synthase: dapA (QQG91_00660), QQG91_09145, QQG91_14960, QQG91_15370.
  (2S,4S)-4-Hydroxy-2,3,4,5-tetrahydrodipicolinate => 2,3,4,5-Tetrahydrodipicolinate. 2,3,4,5-Tetrahydrodipicolinate + NAD+ + H2O <=> (2S,4S)-4-Hydroxy-2,3,4,5-tetrahydrodipicolinate + NADH + H+ (R04198, EC 1.17.1.8). Catalysed by 4-hydroxy-tetrahydrodipicolinate reductase: dapB (QQG91_13305).
  (2S,4S)-4-Hydroxy-2,3,4,5-tetrahydrodipicolinate => 2,3,4,5-Tetrahydrodipicolinate. 2,3,4,5-Tetrahydrodipicolinate + NADP+ + H2O <=> (2S,4S)-4-Hydroxy-2,3,4,5-tetrahydrodipicolinate + NADPH + H+ (R04199, EC 1.17.1.8). Catalysed by 4-hydroxy-tetrahydrodipicolinate reductase: dapB.

Other genes on the map
  QQG91_00360: aspartate-semialdehyde dehydrogenase [K00133; EC 1.2.1.11]
